Odoribacter_splanchnicus_1651_6_DSM_20712 (opencobra/cobratoolbox): Purine catabolism
Organism: Odoribacter splanchnicus
9 reactions and 8 genes.

1. 5aizc decarboxylase
   proton + 5-amino-1-(5-phospho-D-ribosyl)imidazole-4-carboxylate -> carbon dioxide + 5-amino-1-(5-phospho-D-ribosyl)imidazole  (cytosol)
   Genes: 709991.5.peg.2229

2. 5'-nucleotidase (IMP), EC 3.1.3.5, 3.1.3.99
   Water + IMP -> hydrogenphosphate + Inosine  (cytosol)
   Genes: 709991.5.peg.1303 or 709991.5.peg.3605 or 709991.5.peg.3516

3. purine-nucleoside phosphorylase (Inosine), EC 2.4.2.1, 2.4.2.15
   hydrogenphosphate + Inosine <-> Hypoxanthine + alpha-D-Ribose 1-phosphate  (cytosol)
   Genes: 709991.5.peg.2146 or 709991.5.peg.3304

4. purine-nucleoside phosphorylase (Deoxyinosine), EC 2.4.2.1, 2.4.2.4
   hydrogenphosphate + Deoxyinosine <-> Hypoxanthine + 2-Deoxy-D-ribose 1-phosphate  (cytosol)
   Genes: 709991.5.peg.2146 or 709991.5.peg.3304

5. purine-nucleoside phosphorylase (Deoxyadenosine), EC 2.4.2.1
   hydrogenphosphate + 2-deoxyadenosine <-> Adenine + 2-Deoxy-D-ribose 1-phosphate  (cytosol)
   Genes: 709991.5.peg.2146 or 709991.5.peg.3304

6. purine-nucleoside phosphorylase (Deoxyguanosine), EC 2.4.2.1, 2.4.2.4
   hydrogenphosphate + Deoxyguanosine <-> 2-Deoxy-D-ribose 1-phosphate + Guanine  (cytosol)
   Genes: 709991.5.peg.2146 or 709991.5.peg.3304

7. guanine deaminase, EC 3.5.4.3
   proton + Water + Guanine -> Ammonium + Xanthine  (cytosol)
   Genes: 709991.5.peg.482

8. Xanthine phosphoribosyltransferase, reversible
   Diphosphate + Xanthosine 5'-phosphate <-> 5-Phospho-alpha-D-ribose 1-diphosphate + Xanthine  (cytosol)
   Genes: 709991.5.peg.2230

9. purine-nucleoside phosphorylase (Guanosine), EC 2.4.2.1, 2.4.2.15
   hydrogenphosphate + Guanosine <-> Guanine + alpha-D-Ribose 1-phosphate  (cytosol)
   Genes: 709991.5.peg.2146 or 709991.5.peg.3304